pairedModel_Abiotrophia_defectiva_ATCC_49176_Acidaminococcus_fermentans_DSM_20731 (dwelkie/iJB785-Matlab-2016-PNAS): Tryptophan metabolism
Organism: Abiotrophia defectiva ATCC 49176
12 reactions and 10 genes.

1. tryptophan synthase (indoleglycerol phosphate) (Abiotrophia_defectiva_ATCC_49176_TRPS1)
   Abiotrophia_defectiva_ATCC_49176_ser_L + Abiotrophia_defectiva_ATCC_49176_3ig3p -> Abiotrophia_defectiva_ATCC_49176_h2o + Abiotrophia_defectiva_ATCC_49176_g3p + Abiotrophia_defectiva_ATCC_49176_trp_L  (cytosol)
   Genes: unknown gene and 592010.4.peg.672

2. (1S,2R)-1-C-(indol-3-yl)glycerol 3-phosphate (Abiotrophia_defectiva_ATCC_49176_TRPS3r)
   Abiotrophia_defectiva_ATCC_49176_3ig3p <-> Abiotrophia_defectiva_ATCC_49176_g3p + Abiotrophia_defectiva_ATCC_49176_indole  (cytosol)
   Genes: unknown gene and 592010.4.peg.672

3. Tryptophan synthase (indole), reversible (Abiotrophia_defectiva_ATCC_49176_TRPS2r)
   Abiotrophia_defectiva_ATCC_49176_ser_L + Abiotrophia_defectiva_ATCC_49176_indole <-> Abiotrophia_defectiva_ATCC_49176_h2o + Abiotrophia_defectiva_ATCC_49176_trp_L  (cytosol)
   Genes: unknown gene and 592010.4.peg.672

4. acetyl-CoA C-acetyltransferase (Acidaminococcus_fermentans_DSM_20731_ACACT1r)
   2 Acidaminococcus_fermentans_DSM_20731_accoa <-> Acidaminococcus_fermentans_DSM_20731_coa + Acidaminococcus_fermentans_DSM_20731_aacoa  (cytosol)
   Genes: (g.2555.peg.777 or g.2555.peg.1669) or (g.2555.peg.777 or g.2555.peg.1669)

5. anthranilate synthase (Acidaminococcus_fermentans_DSM_20731_ANS)
   Acidaminococcus_fermentans_DSM_20731_chor + Acidaminococcus_fermentans_DSM_20731_gln_L -> Acidaminococcus_fermentans_DSM_20731_h + Acidaminococcus_fermentans_DSM_20731_glu_L + Acidaminococcus_fermentans_DSM_20731_pyr + Acidaminococcus_fermentans_DSM_20731_anth  (cytosol)
   Genes: 591001.3.peg.296 and 591001.3.peg.297

6. anthranilate phosphoribosyltransferase (Acidaminococcus_fermentans_DSM_20731_ANPRT)
   Acidaminococcus_fermentans_DSM_20731_prpp + Acidaminococcus_fermentans_DSM_20731_anth -> Acidaminococcus_fermentans_DSM_20731_ppi + Acidaminococcus_fermentans_DSM_20731_pran  (cytosol)
   Genes: 591001.3.peg.298

7. phosphoribosylanthranilate isomerase (Acidaminococcus_fermentans_DSM_20731_PRAI)
   Acidaminococcus_fermentans_DSM_20731_pran <-> Acidaminococcus_fermentans_DSM_20731_2cpr5p  (cytosol)
   Genes: 591001.3.peg.300

8. indole-3-glycerol-phosphate synthase (Acidaminococcus_fermentans_DSM_20731_IGPS)
   Acidaminococcus_fermentans_DSM_20731_h + Acidaminococcus_fermentans_DSM_20731_2cpr5p -> Acidaminococcus_fermentans_DSM_20731_h2o + Acidaminococcus_fermentans_DSM_20731_co2 + Acidaminococcus_fermentans_DSM_20731_3ig3p  (cytosol)
   Genes: 591001.3.peg.299

9. tryptophan synthase (indoleglycerol phosphate) (Acidaminococcus_fermentans_DSM_20731_TRPS1)
   Acidaminococcus_fermentans_DSM_20731_ser_L + Acidaminococcus_fermentans_DSM_20731_3ig3p -> Acidaminococcus_fermentans_DSM_20731_h2o + Acidaminococcus_fermentans_DSM_20731_g3p + Acidaminococcus_fermentans_DSM_20731_trp_L  (cytosol)
   Genes: 591001.3.peg.301 and 591001.3.peg.302

10. (1S,2R)-1-C-(indol-3-yl)glycerol 3-phosphate (Acidaminococcus_fermentans_DSM_20731_TRPS3r)
   Acidaminococcus_fermentans_DSM_20731_3ig3p <-> Acidaminococcus_fermentans_DSM_20731_g3p + Acidaminococcus_fermentans_DSM_20731_indole  (cytosol)
   Genes: 591001.3.peg.301 and 591001.3.peg.302

11. Tryptophan synthase (indole), reversible (Acidaminococcus_fermentans_DSM_20731_TRPS2r)
   Acidaminococcus_fermentans_DSM_20731_ser_L + Acidaminococcus_fermentans_DSM_20731_indole <-> Acidaminococcus_fermentans_DSM_20731_h2o + Acidaminococcus_fermentans_DSM_20731_trp_L  (cytosol)
   Genes: 591001.3.peg.301 and 591001.3.peg.302

12. anthranilate synthase 2 (Acidaminococcus_fermentans_DSM_20731_ANS2)
   Acidaminococcus_fermentans_DSM_20731_nh4 + Acidaminococcus_fermentans_DSM_20731_chor -> Acidaminococcus_fermentans_DSM_20731_h2o + Acidaminococcus_fermentans_DSM_20731_h + Acidaminococcus_fermentans_DSM_20731_pyr + Acidaminococcus_fermentans_DSM_20731_anth  (cytosol)
   Genes: 591001.3.peg.296 and 591001.3.peg.297